type IV lipoteichoic acid biosynthesis (S. pneumoniae) in Fusobacterium mortiferum ATCC 9817
Subsystem of Generated by homology with MetaCyc database (JunGeng/Microbiota-D3), a genome-scale metabolic model of Fusobacterium mortiferum ATCC 9817. It holds 4 reactions and 6 genes.

- UDP-N-acetyl-alpha-D-galactosamine + (Rib-ol)-P-Glc-AATGal-PP-undecaprenol → GalNAc-(Rib-ol)-P-Glc-AATGal-PP-undecaprenol + H+ + UDP in the system. Rbo-P-Glc-AATGal-PP-undecaprenol N-acetyl-D-galactosamine transferase, encoded by C4N19_RS04985 or C4N19_RS12390 or WP_040494101.1.
- UDP-N-acetyl-alpha-D-galactosamine + GalNAc-(Rib-ol)-P-Glc-AATGal-PP-undecaprenol → GalNAc-GalNAc-(Rib-ol)-P-Glc-AATGal-PP-undecaprenol + H+ + UDP in the system. GalNAc-Rbo-P-Glc-AATGal-PP-undecaprenol N-acetyl-D-galactosamine transferase, encoded by C4N19_RS04965.
- NADPH + H+ + D-ribulose 5-phosphate → D-ribitol 5-phosphate + NADP+ in the system. ribitol-5-phosphate 1-dehydrogenase (EC 1.1.1.405), encoded by C4N19_RS12405.
- D-ribitol 5-phosphate + CTP + H+ → CDP-ribitol + diphosphate in the system. ribitol-5-phosphate cytidylyltransferase;D-ribitol-5-phosphate cytidylyltransferase (EC 2.7.7.40), encoded by C4N19_RS12410.

Genes: C4N19_RS12410, C4N19_RS04965, C4N19_RS04985, C4N19_RS12390, WP_040494101.1, C4N19_RS12405